One subsystem of blankName (saracardoso/Metabolic_Models), a genome-scale metabolic model of Homo sapiens: 39 reactions and 38 genes.

1. MAR02368, EC 1.14.19.3
   H+ + linoleoyl-CoA + NADPH + O2 -> gamma-linolenoyl-CoA + 2 H2O + NADP+  (cytosol)
   Genes: FADS2 or FADS1 or FADS3 Closed in the default model.

2. MAR02371, EC 2.3.1.199
   gamma-linolenoyl-CoA + H+ + malonyl-CoA -> 3-oxo-dihomo-gamma-linolenoyl-CoA + CO2 + CoA  (cytosol)
   Genes: ELOVL5 or ELOVL1 or ELOVL4 or ELOVL3 or ELOVL7 or ELOVL6 or ELOVL2
   Evidence: PMID 10970790, 10970790

3. MAR02374
   3-oxo-dihomo-gamma-linolenoyl-CoA + H+ + NADPH -> 3(S)-hydroxy-dihomo-gamma-linolenoyl-CoA + NADP+  (cytosol)

4. MAR02376
   3(S)-hydroxy-dihomo-gamma-linolenoyl-CoA -> H2O + trans-2-cis,cis,cis-8,11,14-eicosatetraenoyl-CoA  (cytosol)

5. MAR02378, EC 1.3.1.93
   H+ + NADPH + trans-2-cis,cis,cis-8,11,14-eicosatetraenoyl-CoA -> dihomo-gamma-linolenoyl-CoA + NADP+  (cytosol)
   Genes: TECR or TECRL
   Evidence: PMID 10970790, 10970790

6. MAR02380, EC 1.14.19.-
   dihomo-gamma-linolenoyl-CoA + H+ + NADPH + O2 -> arachidonyl-CoA + 2 H2O + NADP+  (cytosol)
   Genes: FADS2 or FADS1 or FADS3 Closed in the default model.

7. MAR02383, EC 2.3.1.199
   arachidonyl-CoA + H+ + malonyl-CoA -> 3-oxo-docosa-7,10,13,16-all-cis-tetraenoyl-CoA + CO2 + CoA  (cytosol)
   Genes: ELOVL5 or ELOVL1 or ELOVL4 or ELOVL3 or ELOVL7 or ELOVL6 or ELOVL2
   Evidence: PMID 10970790, 10970790

8. MAR02387, EC 1.1.1.330
   3-oxo-docosa-7,10,13,16-all-cis-tetraenoyl-CoA + H+ + NADPH -> 3(S)-hydroxy-docosa-7,10,13,16-all-cis-tetraenoyl-CoA + NADP+  (cytosol)
   Genes: HSD17B12
   Evidence: PMID 10970790, 10970790

9. MAR02389, EC 4.2.1.134
   3(S)-hydroxy-docosa-7,10,13,16-all-cis-tetraenoyl-CoA -> (2E,7Z,10Z,13Z,16Z)-docosapentaenoyl-CoA + H2O  (cytosol)
   Genes: HACD3 or HIGD2A or HACD1 or HACD4 or HACD2
   Evidence: PMID 10970790, 10970790

10. MAR02391
   (2E,7Z,10Z,13Z,16Z)-docosapentaenoyl-CoA + H+ + NADPH -> (7Z,10Z,13Z,16Z)-docosatetraenoyl-CoA + NADP+  (cytosol)

11. MAR02393
   (7Z,10Z,13Z,16Z)-docosatetraenoyl-CoA + H+ + NADPH + O2 -> (4Z,7Z,10Z,13Z,16Z)-docosapentaenoyl-CoA + 2 H2O + NADP+  (cytosol)

12. MAR02395, EC 2.3.1.199
   (7Z,10Z,13Z,16Z)-docosatetraenoyl-CoA + H+ + malonyl-CoA -> 3-oxo-tetracosa-9,12,15,18-all-cis-tetraenoyl-CoA + CO2 + CoA  (cytosol)
   Genes: ELOVL5 or ELOVL1 or ELOVL4 or ELOVL3 or ELOVL7 or ELOVL6 or ELOVL2

13. MAR02397, EC 1.1.1.330
   3-oxo-tetracosa-9,12,15,18-all-cis-tetraenoyl-CoA + H+ + NADPH -> 3(S)-hydroxy-tetracosa-12,15,18,21-all-cis-tetraenoyl-CoA + NADP+  (cytosol)
   Genes: HSD17B12
   Evidence: PMID 10970790, 10970790

14. MAR02399, EC 4.2.1.134
   3(S)-hydroxy-tetracosa-12,15,18,21-all-cis-tetraenoyl-CoA -> 2-trans-9,12,15,18-all-cis-tetracosapentaenoyl-CoA + H2O  (cytosol)
   Genes: HACD3 or HIGD2A or HACD1 or HACD4 or HACD2
   Evidence: PMID 10970790, 10970790

15. MAR02401, EC 1.3.1.93
   2-trans-9,12,15,18-all-cis-tetracosapentaenoyl-CoA + H+ + NADPH -> (9Z,12Z,15Z,18Z)-tetracosatetraenoyl-CoA + NADP+  (cytosol)
   Genes: TECR or TECRL
   Evidence: PMID 10970790, 10970790

16. MAR02403
   (9Z,12Z,15Z,18Z)-tetracosatetraenoyl-CoA + H+ + NADPH + O2 -> (6Z,9Z,12Z,15Z,18Z)-tetracosapentaenoyl-CoA + 2 H2O + NADP+  (cytosol)

17. MAR02415, EC 2.3.1.199
   dihomo-gamma-linolenoyl-CoA + H+ + malonyl-CoA -> 3-oxo-docosa-cis,cis,cis-10,13,16-trienoyl-CoA + CO2 + CoA  (cytosol)
   Genes: ELOVL5 or ELOVL1 or ELOVL4 or ELOVL3 or ELOVL7 or ELOVL6 or ELOVL2
   Evidence: PMID 10970790, 10970790

18. MAR02417, EC 1.1.1.330
   3-oxo-docosa-cis,cis,cis-10,13,16-trienoyl-CoA + H+ + NADPH -> 3(S)-hydroxy-10,13,16-all-cis-docosatrienoyl-CoA + NADP+  (cytosol)
   Genes: HSD17B12
   Evidence: PMID 10970790, 10970790

19. MAR02419, EC 4.2.1.134
   3(S)-hydroxy-10,13,16-all-cis-docosatrienoyl-CoA -> H2O + trans,cis,cis,cis-2,10,13,16-docosatetraenoyl-CoA  (cytosol)
   Genes: HACD3 or HIGD2A or HACD1 or HACD4 or HACD2
   Evidence: PMID 10970790, 10970790

20. MAR02421, EC 1.3.1.93
   H+ + NADPH + trans,cis,cis,cis-2,10,13,16-docosatetraenoyl-CoA -> 10,13,16-docosatrienoyl-CoA + NADP+  (cytosol)
   Genes: TECR or TECRL
   Evidence: PMID 10970790, 10970790

21. MAR02408, EC 1.3.3.6
   (6Z,9Z,12Z,15Z,18Z)-tetracosapentaenoyl-CoA + O2 -> H2O2 + trans-2-all-cis-6,9,12,15,18-tetracosahexaenoyl-CoA  (peroxisome)
   Genes: ACOX3 or ACOX1
   Evidence: PMID 11734209, 11734209

22. MAR02409, EC 4.2.1.17
   H2O + trans-2-all-cis-6,9,12,15,18-tetracosahexaenoyl-CoA -> 3(S)-hydroxy-tetracosa-6,9,12,15,18-all-cis-pentaenoyl-CoA  (peroxisome)
   Genes: HADHA and EHHADH and ECI1 and ECI2
   Evidence: PMID 11734209, 11734209

23. MAR02410, EC 1.1.1.35, 1.1.1.211
   3(S)-hydroxy-tetracosa-6,9,12,15,18-all-cis-pentaenoyl-CoA + NAD+ -> 3-oxo-all-cis-6,9,12,15,18-tetracosapentaenoyl-CoA + H+ + NADH  (peroxisome)
   Genes: ACAA1 and EHHADH and HSD17B4
   Evidence: PMID 11734209, 11734209

24. MAR02411, EC 2.3.1.16
   3-oxo-all-cis-6,9,12,15,18-tetracosapentaenoyl-CoA + CoA -> (4Z,7Z,10Z,13Z,16Z)-docosapentaenoyl-CoA + acetyl-CoA  (peroxisome)
   Genes: ACAA1 and MYO5B
   Evidence: PMID 11734209, 11734209

25. MAR02423, EC 2.3.1.199
   H+ + linoleoyl-CoA + malonyl-CoA -> 3-oxoeicosa-cis,cis-11,14-dienoyl-CoA + CO2 + CoA  (cytosol)
   Genes: ELOVL5 or ELOVL1 or ELOVL4 or ELOVL3 or ELOVL7 or ELOVL6 or ELOVL2
   Evidence: PMID 10970790, 10970790

26. MAR02426, EC 1.1.1.330
   3-oxoeicosa-cis,cis-11,14-dienoyl-CoA + H+ + NADPH -> (3S)-hydroxy-eicosa-cis,cis-11,14-dienoyl-CoA + NADP+  (cytosol)
   Genes: HSD17B12
   Evidence: PMID 10970790, 10970790

27. MAR02428, EC 4.2.1.134
   (3S)-hydroxy-eicosa-cis,cis-11,14-dienoyl-CoA -> H2O + trans,cis,cis-2,11,14-eicosatrienoyl-CoA  (cytosol)
   Genes: HACD3 or HIGD2A or HACD1 or HACD4 or HACD2
   Evidence: PMID 10970790, 10970790

28. MAR02430, EC 1.3.1.93
   H+ + NADPH + trans,cis,cis-2,11,14-eicosatrienoyl-CoA -> (11Z,14Z)-eicosadienoyl-CoA + NADP+  (cytosol)
   Genes: TECR or TECRL
   Evidence: PMID 10970790, 10970790

29. MAR02433, EC 2.3.1.199
   (11Z,14Z)-eicosadienoyl-CoA + H+ + malonyl-CoA -> 3-oxodocasa-cis,cis-13,16-dienoyl-CoA + CO2 + CoA  (cytosol)
   Genes: ELOVL5 or ELOVL1 or ELOVL4 or ELOVL3 or ELOVL7 or ELOVL6 or ELOVL2
   Evidence: PMID 10970790, 10970790

30. MAR02434, EC 1.1.1.330
   3-oxodocasa-cis,cis-13,16-dienoyl-CoA + H+ + NADPH -> (3S)-hydroxy-docasa-cis,cis-13,16-dienoyl-CoA + NADP+  (cytosol)
   Genes: HSD17B12
   Evidence: PMID 10970790, 10970790

31. MAR02435, EC 4.2.1.134
   (3S)-hydroxy-docasa-cis,cis-13,16-dienoyl-CoA -> H2O + trans,cis,cis-2,13,16-docasatrienoyl-CoA  (cytosol)
   Genes: HACD3 or HIGD2A or HACD1 or HACD4 or HACD2
   Evidence: PMID 10970790, 10970790

32. MAR02436, EC 1.3.1.93
   H+ + NADPH + trans,cis,cis-2,13,16-docasatrienoyl-CoA -> (13Z,16Z)-docosadienoyl-CoA + NADP+  (cytosol)
   Genes: TECR or TECRL
   Evidence: PMID 10970790, 10970790

33. MAR03452, EC 1.3.8.7, 1.3.8.8, 1.3.8.9, 1.3.99.-
   FAD + gamma-linolenoyl-CoA -> (2E,6Z,9Z,12Z)-octadecatetraenoyl-CoA + FADH2  (mitochondria)
   Genes: ACADVL or ACADL or ACADM or ACAD9
   Evidence: PMID 10407780, 7775433

34. MAR03453, EC 4.2.1.17
   (2E,6Z,9Z,12Z)-octadecatetraenoyl-CoA + H2O -> 3(S)-hydroxy-(6Z,9Z,12Z)-octadecatrienoyl-CoA  (mitochondria)
   Genes: HADHA and EHHADH and ECHS1
   Evidence: PMID 10407780, 7775433

35. MAR03454, EC 1.1.1.35, 1.1.1.211
   3(S)-hydroxy-(6Z,9Z,12Z)-octadecatrienoyl-CoA + NAD+ <-> 3-oxo-(6Z,9Z,12Z)-octadecatrienoyl-CoA + H+ + NADH  (mitochondria)
   Genes: HSD17B10 and HADHA and HADH
   Evidence: PMID 10407780, 7775433

36. MAR03455, EC 2.3.1.16, 1.1.1.211
   (4Z,7Z,10Z)-hexadecatrienoyl-CoA + acetyl-CoA <-> 3-oxo-(6Z,9Z,12Z)-octadecatrienoyl-CoA + CoA  (mitochondria)
   Genes: HADHA and HADHB and ACAA2
   Evidence: PMID 10407780, 7775433

37. MAR03456, EC 1.3.8.7, 1.3.8.8, 1.3.8.9, 1.3.99.-
   (4Z,7Z,10Z)-hexadecatrienoyl-CoA + O2 -> (2E,4Z,7Z,10Z)-hexadecatetraenoyl-CoA + H2O2  (mitochondria)
   Genes: ACADVL or ACADL or ACADM or ACAD9
   Evidence: PMID 10407780, 7775433

38. MAR03457, EC 1.3.1.34
   (2E,4Z,7Z,10Z)-hexadecatetraenoyl-CoA + H+ + NADPH <-> (3Z,7Z,10Z)-hexadecatrienoyl-CoA + NADP+  (mitochondria)
   Genes: DECR1 or DECR2
   Evidence: PMID 10407780, 7775433

39. MAR03458, EC 5.3.3.8
   (3Z,7Z,10Z)-hexadecatrienoyl-CoA -> trans,cis,cis-2,7,10-hexadecatrienoyl-CoA  (mitochondria)
   Genes: ECI1 or ECI2
   Evidence: PMID 10407780, 7775433

Subsystem: Omega-6 fatty acid metabolism